674529.279 (emmamglass/ProbioticsAndWomensHealth): beta-Alanine metabolism
Organism: Bacteroides faecis
3 reactions and 5 genes.
The model file names no subsystems; reactions are grouped by the subsystem or pathway that their identifiers have in BiGG, VMH, KEGG or MetaCyc, so a group may be only a fragment of its pathway.
Identifiers like dml:Dmul_11600 are KEGG genes, often of other species, which seem to stand in for this genome's matching genes.

1. Propanoyl-Coa:(Acceptor) 2,3-Oxidoreductase (rxn32155_c), EC 1.3.99.3
   Acrylyl-CoA + FADH2 -> FAD + Propionyl-CoA  (cytosol)
   Genes: dml:Dmul_11600 or laj:A0128_11770

2. L-Aspartate 1-Carboxy-Lyase (Beta-Alanine-Forming) (rxn00346_c), EC 4.1.1.11, 4.1.1.15
   L-Aspartate + H+ -> beta-Alanine + CO2  (cytosol)
   Genes: bth:BT_2570 or bth:BT_4309

3. Pantoate:Beta-Alanine Ligase (Amp-Forming) (rxn35352_c), EC 6.3.2.1
   beta-Alanine + ATP + Pantoate -> PPi + AMP + 2 H+ + PAN  (cytosol)
   Genes: bth:BT_4308

Genes: dml:Dmul_11600, laj:A0128_11770, bth:BT_4308, bth:BT_2570, bth:BT_4309